pseudomonas_carveme (bnsb-lab-iith/NAViFluX): Aromatic Compounds Degradation, Gallic acid Metabolism
Organism: an organism or community that the file does not name
4 reactions and 2 genes.
The model file names no subsystems; reactions are grouped by the subsystem or pathway that their identifiers have in BiGG, VMH, KEGG or MetaCyc, so a group may be only a fragment of its pathway.

1. Gallic acid dioxygenase (GADOX)
   Gallic acid + O2 -> 2 H+ + 4-oxalomesaconate (keto form)  (cytosol)

2. 4 oxalmesaconate isomerase (OMAIS), EC 5.3.3.10
   4-oxalomesaconate (keto form) <-> 4-Carboxy-2-hydroxyhexa-2,4-dienedioate  (cytosol)
   Genes: NP_249484.1

3. 4 oxalmesaconate hydratase (OMAHY), EC 4.2.1.80
   H2O + 4-Carboxy-2-hydroxyhexa-2,4-dienedioate -> 4-oxalcitromalate  (cytosol)

4. 4 oxalcitromalate aldolase (OCAALD), EC 4.1.3.17
   4-oxalcitromalate -> Oxaloacetate + Pyruvate  (cytosol)
   Genes: NP_250463.1